GCA_040096145.1 (dienerlab/2026_strain_course): cholesterol degradation to androstenedione I (cholesterol oxidase)
Organism: an organism or community that the file does not name
41 reactions and 7 genes.

reaction | equation | compartment | EC | gene rule | PMID
Succinyl-CoA:acetyl-CoA C-acyltransferase | CoA + 3-Oxoadipyl-CoA -> Acetyl-CoA + Succinyl-CoA | cytosol | 2.3.1.16, 2.3.1.9 | JBBMFH010000001_1_378 or JBBMFH010000024_1_6 or JBBMFH010000034_1_6 or JBBMFH010000047_1_14 | -
acetyl-CoA:propanoyl-CoA 2-C-acetyltransferase | Acetyl-CoA + Propionyl-CoA <-> CoA + 2-Methylacetoacetyl-CoA | cytosol | 2.3.1.16, 2.3.1.9 | JBBMFH010000001_1_378 or JBBMFH010000024_1_6 or JBBMFH010000034_1_6 or JBBMFH010000047_1_14 | -
butanoyl-CoA:acetyl-CoA C-butanoyltransferase | Acetyl-CoA + Butyryl-CoA <-> CoA + 3-Oxohexanoyl-CoA | cytosol | 2.3.1.16, 2.3.1.9 | JBBMFH010000001_1_378 or JBBMFH010000024_1_6 or JBBMFH010000034_1_6 or JBBMFH010000047_1_14 | -
(S)-Hydroxyhexanoyl-CoA:NAD+ oxidoreductase | NAD + (S)-Hydroxyhexanoyl-CoA <-> H+ + NADH + 3-Oxohexanoyl-CoA | cytosol | 1.1.1.35 | JBBMFH010000001_1_377 or JBBMFH010000024_1_5 or JBBMFH010000047_1_12 | -
Octanoyl-CoA:acetyl-CoA C-acyltransferase | Acetyl-CoA + Octanoyl-CoA <-> CoA + 3-Oxodecanoyl-CoA | cytosol | 2.3.1.16, 2.3.1.9 | JBBMFH010000001_1_378 or JBBMFH010000024_1_6 or JBBMFH010000034_1_6 or JBBMFH010000047_1_14 | -
(S)-Hydroxydecanoyl-CoA:NAD+ oxidoreductase | NAD + (S)-Hydroxydecanoyl-CoA <-> H+ + NADH + 3-Oxodecanoyl-CoA | cytosol | 1.1.1.35 | JBBMFH010000001_1_377 or JBBMFH010000024_1_5 or JBBMFH010000047_1_12 | -
myristoyl-CoA:acetylCoA C-myristoyltransferase | Acetyl-CoA + Myristoyl-CoA <-> CoA + 3-Oxopalmitoyl-CoA | cytosol | 2.3.1.16, 2.3.1.9 | JBBMFH010000001_1_378 or JBBMFH010000024_1_6 or JBBMFH010000034_1_6 or JBBMFH010000047_1_14 | -
(S)-3-Hydroxyhexadecanoyl-CoA:NAD+ oxidoreductase | NAD + (S)-3-Hydroxyhexadecanoyl-CoA <-> H+ + NADH + 3-Oxopalmitoyl-CoA | cytosol | 1.1.1.35 | JBBMFH010000001_1_377 or JBBMFH010000024_1_5 or JBBMFH010000047_1_12 | -
Decanoyl-CoA:acetyl-CoA C-acyltransferase | Acetyl-CoA + Decanoyl-CoA <-> CoA + 3-Oxododecanoyl-CoA | cytosol | 2.3.1.16, 2.3.1.9 | JBBMFH010000001_1_378 or JBBMFH010000024_1_6 or JBBMFH010000034_1_6 or JBBMFH010000047_1_14 | -
(S)-3-Hydroxydodecanoyl-CoA:NAD+ oxidoreductase | NAD + (S)-3-Hydroxydodecanoyl-CoA <-> H+ + NADH + 3-Oxododecanoyl-CoA | cytosol | 1.1.1.35 | JBBMFH010000001_1_377 or JBBMFH010000024_1_5 or JBBMFH010000047_1_12 | -
Hexanoyl-CoA:acetyl-CoA C-acyltransferase | Acetyl-CoA + Hexanoyl-CoA <-> CoA + 3-Oxooctanoyl-CoA | cytosol | 2.3.1.16, 2.3.1.9 | JBBMFH010000001_1_378 or JBBMFH010000024_1_6 or JBBMFH010000034_1_6 or JBBMFH010000047_1_14 | -
(S)-Hydroxyoctanoyl-CoA:NAD+ oxidoreductase | NAD + (S)-Hydroxyoctanoyl-CoA <-> H+ + NADH + 3-Oxooctanoyl-CoA | cytosol | 1.1.1.35 | JBBMFH010000001_1_377 or JBBMFH010000024_1_5 or JBBMFH010000047_1_12 | -
rxn03796 | CoA + Benzoyl acetyl-CoA <-> H+ + Acetyl-CoA + Benzoyl-CoA | cytosol | 2.3.1.16, 2.3.1.9 | JBBMFH010000001_1_378 or JBBMFH010000024_1_6 or JBBMFH010000034_1_6 or JBBMFH010000047_1_14 | -
Acyl-CoA:acetyl-CoA C-acyltransferase | Acetyl-CoA + Acyl-CoA <-> CoA + 3-Oxoacyl-CoA | cytosol | 2.3.1.16, 2.3.1.9 | JBBMFH010000001_1_378 or JBBMFH010000024_1_6 or JBBMFH010000034_1_6 or JBBMFH010000047_1_14 | -
(3S)-3-Hydroxyacyl-CoA:NAD+ oxidoreductase | NAD + (S)-3-Hydroxyacyl-CoA <-> H+ + NADH + 3-Oxoacyl-CoA | cytosol | 1.1.1.35 | JBBMFH010000001_1_377 or JBBMFH010000024_1_5 or JBBMFH010000047_1_12 | -
Lauroyl-CoA:acetyl-CoA C-acyltransferase | Acetyl-CoA + Lauroyl-CoA <-> CoA + 3-Oxotetradecanoyl-CoA | cytosol | 2.3.1.16, 2.3.1.9 | JBBMFH010000001_1_378 or JBBMFH010000024_1_6 or JBBMFH010000034_1_6 or JBBMFH010000047_1_14 | -
(S)-3-Hydroxytetradecanoyl-CoA:NAD+ oxidoreductase | H+ + NADH + 3-Oxotetradecanoyl-CoA -> NAD + (S)-3-Hydroxytetradecanoyl-CoA | cytosol | 1.1.1.35 | JBBMFH010000001_1_377 or JBBMFH010000024_1_5 or JBBMFH010000047_1_12 | -
rxn07681 | Acetyl-CoA + OPC6-CoA <-> CoA + 3-Oxo-OPC8-CoA | cytosol | 2.3.1.16, 2.3.1.9 | JBBMFH010000001_1_378 or JBBMFH010000024_1_6 or JBBMFH010000034_1_6 or JBBMFH010000047_1_14 | -
rxn07680 | NAD + 3-Hydroxy-OPC8-CoA <-> H+ + NADH + 3-Oxo-OPC8-CoA | cytosol | 1.1.1.35 | JBBMFH010000001_1_377 or JBBMFH010000024_1_5 or JBBMFH010000047_1_12 | -
rxn07685 | Acetyl-CoA + OPC4-CoA <-> CoA + 3-Oxo-OPC6-CoA | cytosol | 2.3.1.16, 2.3.1.9 | JBBMFH010000001_1_378 or JBBMFH010000024_1_6 or JBBMFH010000034_1_6 or JBBMFH010000047_1_14 | -
rxn07684 | NAD + 3-Hydroxy-OPC6-CoA <-> H+ + NADH + 3-Oxo-OPC6-CoA | cytosol | 1.1.1.35 | JBBMFH010000001_1_377 or JBBMFH010000024_1_5 or JBBMFH010000047_1_12 | -
rxn07689 | Acetyl-CoA + (+)-7-Isojasmonic acid CoA <-> CoA + 3-Oxo-OPC4-CoA | cytosol | 2.3.1.16, 2.3.1.9 | JBBMFH010000001_1_378 or JBBMFH010000024_1_6 or JBBMFH010000034_1_6 or JBBMFH010000047_1_14 | -
rxn07688 | NAD + 3-Hydroxy-OPC4-CoA <-> H+ + NADH + 3-Oxo-OPC4-CoA | cytosol | 1.1.1.35 | JBBMFH010000001_1_377 or JBBMFH010000024_1_5 or JBBMFH010000047_1_12 | -
rxn07727 | Acetyl-CoA + (4Z,7Z,10Z,13Z,16Z,19Z)-Docosahexaenoyl-CoA <-> CoA + (6Z,9Z,12Z,15Z,18Z,21Z)-3-Oxotetracosahexa-6,9,12,15,18,21-enoyl-CoA | cytosol | 2.3.1.16, 2.3.1.9 | JBBMFH010000001_1_378 or JBBMFH010000024_1_6 or JBBMFH010000034_1_6 or JBBMFH010000047_1_14 | -
rxn07743 | Acetyl-CoA + (4Z,7Z,10Z,13Z,16Z)-Docosapentaenoyl-CoA <-> CoA + (6Z,9Z,12Z,15Z,18Z)-3-Oxotetracosapenta-6,9,12,15,18-enoyl-CoA | cytosol | 2.3.1.16, 2.3.1.9 | JBBMFH010000001_1_378 or JBBMFH010000024_1_6 or JBBMFH010000034_1_6 or JBBMFH010000047_1_14 | -
7-methyl-3-oxo-6-octenoyl-CoA:acetyl-CoA C-acyltransferase | CoA + 7-Methyl-3-oxo-6-octenoyl-CoA <-> Acetyl-CoA + 5-Methylhex-4-enoyl-CoA | cytosol | 2.3.1.16, 2.3.1.9 | JBBMFH010000001_1_378 or JBBMFH010000024_1_6 or JBBMFH010000034_1_6 or JBBMFH010000047_1_14 | -
3-methylcrotonyl-CoA:acetyl-CoA C-acyltransferase | CoA + 5-Methyl-3-oxo-4-hexenoyl-CoA <-> H+ + Acetyl-CoA + Dimethylacryloyl-CoA | cytosol | 2.3.1.16, 2.3.1.9 | JBBMFH010000001_1_378 or JBBMFH010000024_1_6 or JBBMFH010000034_1_6 or JBBMFH010000047_1_14 | -
(S)-3-Hydroxybutanoyl-CoA:NAD+ oxidoreductase | NAD + (S)-3-Hydroxybutyryl-CoA <-> H+ + NADH + Acetoacetyl-CoA | cytosol | 1.1.1.35 | JBBMFH010000001_1_377 or JBBMFH010000024_1_5 or JBBMFH010000047_1_12 | -
3alpha,7alpha,24-trihydroxy-5beta-cholestanoyl-CoA:NAD+ oxidoreductase | NAD + 3alpha,7alpha,24-Trihydroxy-5beta-cholestanoyl-CoA <-> H+ + NADH + 3alpha,7alpha-Dihydroxy-5beta-24-oxocholestanoyl-CoA | cytosol | 1.1.1.35 | JBBMFH010000001_1_377 or JBBMFH010000024_1_5 or JBBMFH010000047_1_12 | -
acetyl-CoA C-acyltransferase, putative / 3-ketoacyl-CoA thiolase, putative | CoA + 3alpha,7alpha-Dihydroxy-5beta-24-oxocholestanoyl-CoA -> Propionyl-CoA + Chenodeoxyglycocholoyl-CoA | cytosol | 2.3.1.16, 2.3.1.9 | JBBMFH010000001_1_378 or JBBMFH010000024_1_6 or JBBMFH010000034_1_6 or JBBMFH010000047_1_14 | -
3alpha,7alpha,12alpha-trihydroxy-5beta-cholanoyl-CoA:propanoyl-CoA C-acyltransferase | Propionyl-CoA + Choloyl-CoA <-> CoA + 3alpha,7alpha,12alpha-Trihydroxy-5beta-24-oxocholestanoyl-CoA | cytosol | 2.3.1.176 | JBBMFH010000024_1_6 or JBBMFH010000034_1_6 or JBBMFH010000047_1_14 | -
3alpha,7alpha,12alpha,24-tetrahydroxy-5beta-cholestanoyl-CoA:NAD+ oxidoreductase | NAD + 3alpha,7alpha,12alpha,24-Tetrahydroxy-5beta-cholestanoyl-CoA <-> H+ + NADH + 3alpha,7alpha,12alpha-Trihydroxy-5beta-24-oxocholestanoyl-CoA | cytosol | 1.1.1.35 | JBBMFH010000001_1_377 or JBBMFH010000024_1_5 or JBBMFH010000047_1_12 | -
3alpha,7alpha,12alpha,24-tetrahydroxy-5beta-cholestanoyl-CoA:NAD+ oxidoreductase | NAD + (24R,25R)-3alpha,7alpha,12alpha,24-Tetrahydroxy-5beta-cholestan-26- oyl-CoA <-> H+ + NADH + 3alpha,7alpha,12alpha-Trihydroxy-5beta-24-oxocholestanoyl-CoA | cytosol | 1.1.1.35 | JBBMFH010000001_1_377 or JBBMFH010000024_1_5 or JBBMFH010000047_1_12 | -
4,8,12-Trimethyltridecanoyl-CoA:propanoyl-CoA C2-4,8,12-trimethyltridecanoyltransferase | Propionyl-CoA + 4,8,12-Trimethyltridecanoyl-CoA <-> CoA + 3-Oxopristanoyl-CoA | cytosol | 2.3.1.176 | JBBMFH010000024_1_6 or JBBMFH010000034_1_6 or JBBMFH010000047_1_14 | -
Propanoyl-CoA:acetyl-CoA C-acyltransferase | Propionyl-CoA + Chenodeoxycholoyl-CoA <-> CoA + 3alpha,7alpha-Dihydroxy-5beta-24-oxocholestanoyl-CoA | cytosol | 2.3.1.176 | JBBMFH010000024_1_6 or JBBMFH010000034_1_6 or JBBMFH010000047_1_14 | -
(3S)-3-Hydroxyacyl-CoA:NAD+ oxidoreductase | NAD + (Hydroxymethylphenyl)succinyl-CoA <-> H+ + NADH + Benzoylsuccinyl-CoA | cytosol | 1.1.1.35 | JBBMFH010000001_1_377 or JBBMFH010000024_1_5 or JBBMFH010000047_1_12 | -
(S)-3-hydroxyacyl-CoA:NAD+ oxidoreductase | H+ + NADH + 3-Oxoadipyl-CoA -> NAD + (3S)-3-Hydroxyadipyl-CoA | cytosol | 1.1.1.35 | JBBMFH010000001_1_377 or JBBMFH010000024_1_5 or JBBMFH010000047_1_12 | -
3-hydroxy-5-methylhex-4-enoyl-CoA:NAD+ oxidoreductase | NAD + 3-Hydroxy-5-methylhex-4-enoyl-CoA <-> H+ + NADH + 5-Methyl-3-oxo-4-hexenoyl-CoA | cytosol | 1.1.1.35 | JBBMFH010000001_1_377 or JBBMFH010000024_1_5 or JBBMFH010000047_1_12 | -
3-hydroxyacyl-CoA dehydrogenase (3-oxooctadecanoyl-CoA) | NAD + (S)-3-Hydroxyoctadecanoyl-CoA -> H+ + NADH + 3-Oxostearoyl-CoA | cytosol | 1.1.1.35 | JBBMFH010000001_1_377 or JBBMFH010000024_1_5 or JBBMFH010000047_1_12 | -
3-ketoacyl-CoA thiolase | CoA + 3-Oxostearoyl-CoA -> H+ + Acetyl-CoA + Palmitoyl-CoA | cytosol | 2.3.1.16, 2.3.1.9 | JBBMFH010000001_1_378 or JBBMFH010000024_1_6 or JBBMFH010000034_1_6 or JBBMFH010000047_1_14 | -
3-Hydroxy-2-methylpropanoate:NAD+ oxidoreductase | NAD + (2R)-3-hydroxy-2-methylpropanoate <-> H+ + NADH + (2S)-2-methyl-3-oxopropanoate | cytosol | 1.1.1.35 | JBBMFH010000001_1_377 or JBBMFH010000024_1_5 or JBBMFH010000047_1_12 | -